Cardiolipin Biosynthesis CL(i-15:0/i-15:0/18:0/19:0) (PW450846)

Organism: Homo sapiens
Category: Metabolic

Description:
Cardiolipin (CL) is an important component of the inner mitochondrial membrane where it constitutes about 20% of the total lipid composition. It is essential for the optimal function of numerous enzymes that are involved in mitochondrial energy metabolism (Wikipedia). Cardiolipin biosynthesis occurs mainly in the mitochondria, but there also exists an alternative synthesis route for CDP-diacylglycerol that takes place in the endoplasmic reticulum. This second route may supplement this pathway. All membrane-localized enzymes are coloured dark green in the image. First, dihydroxyacetone phosphate (or glycerone phosphate) from glycolysis is used by the cytosolic enzyme glycerol-3-phosphate dehydrogenase [NAD(+)] to synthesize sn-glycerol 3-phosphate. Second, the mitochondrial outer membrane enzyme glycerol-3-phosphate acyltransferase esterifies an acyl-group to the sn-1 position of sn-glycerol 3-phosphate to form 1-acyl-sn-glycerol 3-phosphate (lysophosphatidic acid or LPA). Third, the enzyme 1-acyl-sn-glycerol-3-phosphate acyltransferase converts LPA into phosphatidic acid (PA or 1,2-diacyl-sn-glycerol 3-phosphate) by esterifying an acyl-group to the sn-2 position of the glycerol backbone. PA is then transferred to the inner mitochondrial membrane to continue cardiolipin synthesis. Fourth, magnesium-dependent phosphatidate cytidylyltransferase catalyzes the conversion of PA into CDP-diacylglycerol. Fifth, CDP-diacylglycerol--glycerol-3-phosphate 3-phosphatidyltransferase synthesizes phosphatidylglycerophosphate (PGP). Sixth, phosphatidylglycerophosphatase and protein-tyrosine phosphatase dephosphorylates PGP to form phosphatidylglycerol (PG). Last, cardiolipin synthase catalyzes the synthesis of cardiolipin by transferring a phosphatidyl group from a second CDP-diacylglycerol to PG. It requires a divalent metal cation cofactor.

Reactions among these elements:
1. Dihydroxyacetone phosphate + NADH => Glycerol 3-phosphate + NAD; catalysed by Glycerol-3-phosphate dehydrogenase [NAD(+)], cytoplasmic (GPD1)
2. Isopentadecanoyl-CoA + Glycerol 3-phosphate => Coenzyme A + LysoPA(i-15:0/0:0); catalysed by Glycerol-3-phosphate acyltransferase

Proteins:
Glycerol-3-phosphate dehydrogenase [NAD(+)], cytoplasmic (GPD1, P21695); 1-Acyl-sn-glycerol-3-phosphate acyltransferase epsilon (AGPAT5, Q9NUQ2); Phosphatidate cytidylyltransferase 2 (CDS2, O95674); CDP-diacylglycerol--glycerol-3-phosphate 3-phosphatidyltransferase, mitochondrial (PGS1, Q32NB8); Phosphatidylglycerophosphatase and protein-tyrosine phosphatase 1 (PTPMT1, Q8WUK0); Cardiolipin synthase (CRLS1, Q9UJA2); Glycerol-3-phosphate acyltransferase

Genes in the diagram:
GPAM

Metabolites:
CDP-DG(i-15:0/i-15:0); Coenzyme A; Cytidine monophosphate; Cytidine triphosphate; Dihydroxyacetone phosphate; Glycerol 3-phosphate; Hydrogen Ion; Isopentadecanoyl-CoA; LysoPA(i-15:0/0:0); NAD; NADH; PA(i-15:0/i-15:0); PG(16:0/16:0); Phosphate; Pyrophosphate; Water

References:
PMID 16678169, PMID 21173190, PMID 22409430, PMID 16460752